Cysteine and methionine metabolism in Ruminococcus bicirculans (ex Wegman et al. 2014)
Subsystem of 1160721.7 (emmamglass/ProbioticsAndWomensHealth), a genome-scale metabolic model of Ruminococcus bicirculans (ex Wegman et al. 2014). It holds 17 reactions and 29 genes.
The model file names no subsystems; reactions are grouped by the subsystem or pathway that their identifiers have in BiGG, VMH, KEGG or MetaCyc, so a group may be only a fragment of its pathway.
The model names genes by KEGG entries, such as mthr:MSTHT_0345. These are probably homologs, not this organism's own genes.

1. Homoserine O-Succinyltransferase (rxn33981_c), EC 2.3.1.46
   Succinyl-CoA + L-Homoserine -> CoA + O-Succinyl-L-homoserine  (cytosol)
   Genes: mthr:MSTHT_0345 or rus:RBI_I01121

2. METBALT-RXN (rxn27994_c), EC 2.5.1.48, 4.3.1.-
   O-Succinyl-L-homoserine + H2O -> 2-Oxobutyrate + NH3 + Succinate + H+  (cytosol)
   Genes: pbj:VN24_07060

3. O-Succinylhomoserine (Thiol)-Lyase (rxn28045_c), EC 2.5.1.48, 4.2.99.9
   L-Cysteine + O-Succinyl-L-homoserine -> Succinate + H+ + (2R)-2-azaniumyl-4-{[(2R)-2-azaniumyl-2-carboxylatoethyl]sulfanyl}butanoate  (cytosol)
   Genes: pbj:VN24_07060

4. Acetyl-CoA:L-homoserine O-acetyltransferase (rxn01303_c), EC 2.3.1.31
   Acetyl-CoA + L-Homoserine -> CoA + O-Acetyl-L-homoserine  (cytosol)
   Genes: mthr:MSTHT_0345 or rus:RBI_I01121

5. O-Acetyl-L-Homoserine Succinate-Lyase (Adding Cysteine) (rxn33298_c), EC 2.5.1.48
   O-Acetyl-L-homoserine + L-Cysteine -> Acetate + H+ + Cystathionine  (cytosol)
   Genes: pbj:VN24_07060

6. O-Acetyl-L-Homoserine:Hydrogen Sulfide S-(3-Amino-3-Carboxypropyl)Transferase (rxn35281_c), EC 2.5.1.49, 4.2.99.10
   H2S + O-Acetyl-L-homoserine -> Acetate + Homocysteine  (cytosol)
   Genes: rus:RBI_I01810 or rus:RBI_I01615 or rus:RBI_I00452

7. ADENOSYLHOMOCYSTEINASE-RXN (rxn33400_c), EC 3.3.1.1
   H2O + S-Adenosyl-homocysteine <-> Homocysteine + Adenosine  (cytosol)
   Genes: rus:RBI_II00176

8. 5-Methyltetrahydrofolate:L-homocysteine S-methyltransferase (rxn35345_c), EC 2.1.1.13
   Homocysteine + 5-Methyltetrahydrofolate <-> L-Methionine + Tetrahydrofolate  (cytosol)
   Genes: eel:EUBELI_01383 or rus:RBI_I01351

9. 2-keto-4-methylthiobutyrate transamination (rxn32249_c), EC 2.6.1.5, 2.6.1.57
   4-methylthio 2-oxobutyrate + L-Glutamate <-> L-Methionine + 2-Oxoglutarate  (cytosol)
   Genes: mdv:C5Q96_00430

10. Methionine Adenosyltransferase (rxn28979_c), EC 2.5.1.6
   H2O + ATP + L-Methionine -> Phosphate + PPi + S-Adenosyl-L-methionine + H+  (cytosol)
   Genes: rus:RBI_I01382

11. Adenosylmethionine Decarboxylase (rxn32132_c), EC 4.1.1.50
   S-Adenosyl-L-methionine + H+ -> S-Adenosylmethioninamine + CO2  (cytosol)
   Genes: rus:RBI_I01170

12. Putrescine Aminopropyltransferase (rxn28988_c), EC 2.5.1.16
   Putrescine + S-Adenosylmethioninamine <-> H+ + 5-Methylthioadenosine + Spermidine  (cytosol)
   Genes: rus:RBI_I01172

13. S-Adenosylmethioninamine:Spermidine 3-Aminopropyltransferase (rxn34576_c), EC 2.5.1.16, 2.5.1.22
   Spermine + H+ + 5-Methylthioadenosine <-> Spermidine + S-Adenosylmethioninamine  (cytosol)
   Genes: rus:RBI_I01172

14. DNA (cytosine-5-)-methyltransferase (rxn35283_c), EC 2.1.1.37
   DNA cytosine + S-Adenosyl-L-methionine <-> DNA 5-methylcytosine + S-Adenosyl-homocysteine + H+  (cytosol)
   Genes: rus:RBI_I00268 or rus:RBI_II00604 or ebh:BSEPE_1405 or echg:FY206_05140 or rus:RBI_I01241 or rus:RBI_I01504 or dsw:QR90_05065 or ral:Rumal_2514 or hpp:HPP12_0048 or aarg:Aargi30884_20100 or pey:EE896_21945

15. 5-Methyltetrahydropteroyltriglutamate---Homocysteine S-Methyltransferase (rxn35284_c), EC 2.1.1.14
   Homocysteine + 5-Methyltetrahydropteroyltri-L-glutamate -> L-Methionine + Tetrahydropteroyltri-L-glutamate  (cytosol)
   Genes: rus:RBI_I01026 or rus:RBI_I00713

16. Serine Acetyltransferase (rxn27109_c), EC 2.3.1.30
   Acetyl-CoA + L-Serine <-> CoA + O-Acetyl-L-serine  (cytosol)
   Genes: rus:RBI_II00120

17. Cysteine Synthase (rxn32343_c), EC 2.5.1.47, 2.5.1.65
   H2S + O-Acetyl-L-serine -> Acetate + L-Cysteine  (cytosol)
   Genes: rus:RBI_I00675 or pfla:Pflav_073950

Genes: rus:RBI_I01170, pbj:VN24_07060, rus:RBI_I00268, rus:RBI_II00604, ebh:BSEPE_1405, echg:FY206_05140, rus:RBI_I01241, rus:RBI_I01504, dsw:QR90_05065, ral:Rumal_2514, hpp:HPP12_0048, aarg:Aargi30884_20100, pey:EE896_21945, mthr:MSTHT_0345, rus:RBI_I01121, rus:RBI_I00675, pfla:Pflav_073950, rus:RBI_I01810, rus:RBI_I01615, rus:RBI_I00452, rus:RBI_II00176, mdv:C5Q96_00430, eel:EUBELI_01383, rus:RBI_I01351, rus:RBI_I01382, rus:RBI_II00120, rus:RBI_I01172, rus:RBI_I01026, rus:RBI_I00713